A KEGG organism pathway
Organism: Corynebacterium pseudotuberculosis I19 (Prokaryotes > Bacteria > Actinomycetota > Corynebacterium)
Genes are placed on KEGG's reference pathway by orthology. The organism may not use every step.

[Reactions]
* L-Tyrosine => L-Tyrosyl-tRNA(Tyr). ATP + L-Tyrosine + tRNA(Tyr) <=> AMP + Diphosphate + L-Tyrosyl-tRNA(Tyr) (R02918, EC 6.1.1.1). Catalysed by tyrosyl-tRNA synthetase: CPI19_06700.
* L-Alanine => L-Alanyl-tRNA. ATP + L-Alanine + tRNA(Ala) <=> AMP + Diphosphate + L-Alanyl-tRNA (R03038, EC 6.1.1.7). Catalysed by alanyl-tRNA synthetase: alaS (CPI19_05725).
* L-Arginine => L-Arginyl-tRNA(Arg). ATP + L-Arginine + tRNA(Arg) <=> AMP + Diphosphate + L-Arginyl-tRNA(Arg) (R03646, EC 6.1.1.19). Catalysed by arginyl-tRNA synthetase: CPI19_07340.
* L-Asparaginyl-tRNA(Asn) => L-Aspartyl-tRNA(Asn). L-Asparaginyl-tRNA(Asn) + L-Glutamate + Orthophosphate + ADP <=> L-Aspartyl-tRNA(Asn) + L-Glutamine + ATP + H2O (R04212, EC 6.3.5.6). Catalysed by aspartyl-tRNA(Asn)/glutamyl-tRNA(Gln) amidotransferase subunit A: gatA (CPI19_07135); aspartyl-tRNA(Asn)/glutamyl-tRNA(Gln) amidotransferase subunit B: gatB (CPI19_07095); aspartyl-tRNA(Asn)/glutamyl-tRNA(Gln) amidotransferase subunit C: gatC (CPI19_07140).
* L-Cysteine => L-Cysteinyl-tRNA(Cys). ATP + L-Cysteine + tRNA(Cys) <=> AMP + Diphosphate + L-Cysteinyl-tRNA(Cys) (R03650, EC 6.1.1.16). Catalysed by cysteinyl-tRNA synthetase: CPI19_08915.
* Glutaminyl-tRNA => L-Glutamyl-tRNA(Gln). Glutaminyl-tRNA + L-Glutamate + Orthophosphate + ADP <=> L-Glutamyl-tRNA(Gln) + L-Glutamine + ATP + H2O (R03905, EC 6.3.5.7). Catalysed by aspartyl-tRNA(Asn)/glutamyl-tRNA(Gln) amidotransferase subunit A: gatA; aspartyl-tRNA(Asn)/glutamyl-tRNA(Gln) amidotransferase subunit B: gatB; aspartyl-tRNA(Asn)/glutamyl-tRNA(Gln) amidotransferase subunit C: gatC.
* Glycine => Glycyl-tRNA(Gly). ATP + Glycine + tRNA(Gly) <=> AMP + Diphosphate + Glycyl-tRNA(Gly) (R03654, EC 6.1.1.14). Catalysed by glycyl-tRNA synthetase: CPI19_03870.
* L-Histidine => L-Histidyl-tRNA(His). ATP + L-Histidine + tRNA(His) <=> AMP + Diphosphate + L-Histidyl-tRNA(His) (R03655, EC 6.1.1.21). Catalysed by histidyl-tRNA synthetase: CPI19_05655.
* L-Isoleucine => L-Isoleucyl-tRNA(Ile). ATP + L-Isoleucine + tRNA(Ile) <=> AMP + Diphosphate + L-Isoleucyl-tRNA(Ile) (R03656, EC 6.1.1.5). Catalysed by isoleucyl-tRNA synthetase: CPI19_04535.
* L-Leucine => L-Leucyl-tRNA. ATP + L-Leucine + tRNA(Leu) <=> AMP + Diphosphate + L-Leucyl-tRNA (R03657, EC 6.1.1.4). Catalysed by leucyl-tRNA synthetase: CPI19_10365.
* L-Lysine => L-Lysyl-tRNA. ATP + L-Lysine + tRNA(Lys) <=> AMP + Diphosphate + L-Lysyl-tRNA (R03658, EC 6.1.1.6). Catalysed by lysyl-tRNA synthetase, class II: lysS (CPI19_09010), lysX (CPI19_09750).
* L-Methionine => L-Methionyl-tRNA. ATP + L-Methionine + tRNA(Met) <=> AMP + Diphosphate + L-Methionyl-tRNA (R03659, EC 6.1.1.10). Catalysed by methionyl-tRNA synthetase: CPI19_08105.
* L-Methionyl-tRNA + 10-Formyltetrahydrofolate <=> Tetrahydrofolate + N-Formylmethionyl-tRNA (R03940, EC 2.1.2.9). Catalysed by methionyl-tRNA formyltransferase: CPI19_05870.
* L-Phenylalanine => L-Phenylalanyl-tRNA(Phe). ATP + L-Phenylalanine + tRNA(Phe) <=> AMP + Diphosphate + L-Phenylalanyl-tRNA(Phe) (R03660, EC 6.1.1.20). Catalysed by phenylalanyl-tRNA synthetase alpha chain: pheS (CPI19_06755); phenylalanyl-tRNA synthetase beta chain: CPI19_06750.
* L-Proline => L-Prolyl-tRNA(Pro). ATP + L-Proline + tRNA(Pro) <=> AMP + Diphosphate + L-Prolyl-tRNA(Pro) (R03661, EC 6.1.1.15). Catalysed by prolyl-tRNA synthetase: CPI19_05035.
* L-Serine => L-Seryl-tRNA(Ser). ATP + L-Serine + tRNA(Ser) <=> AMP + Diphosphate + L-Seryl-tRNA(Ser) (R03662, EC 6.1.1.11). Catalysed by seryl-tRNA synthetase: serS (CPI19_09990).
* L-Threonine => L-Threonyl-tRNA(Thr). ATP + L-Threonine + tRNA(Thr) <=> AMP + Diphosphate + L-Threonyl-tRNA(Thr) (R03663, EC 6.1.1.3). Catalysed by threonyl-tRNA synthetase: CPI19_05535.
* L-Tryptophan => L-Tryptophanyl-tRNA(Trp). ATP + L-Tryptophan + tRNA(Trp) <=> AMP + Diphosphate + L-Tryptophanyl-tRNA(Trp) (R03664, EC 6.1.1.2). Catalysed by tryptophanyl-tRNA synthetase: trpS (CPI19_02345).
* L-Valine => L-Valyl-tRNA(Val). ATP + L-Valine + tRNA(Val) <=> AMP + Diphosphate + L-Valyl-tRNA(Val) (R03665, EC 6.1.1.9). Catalysed by valyl-tRNA synthetase: CPI19_03495.
* L-Aspartate => L-Aspartyl-tRNA(Asp). tRNA(Asp) + L-Aspartate + ATP <=> L-Aspartyl-tRNA(Asp) + Diphosphate + AMP (R05577, EC 6.1.1.12). Catalysed by aspartyl-tRNA synthetase: aspS (CPI19_05710).
* L-Glutamate => L-Glutamyl-tRNA(Glu). tRNA(Glu) + L-Glutamate + ATP <=> L-Glutamyl-tRNA(Glu) + Diphosphate + AMP (R05578, EC 6.1.1.17). Catalysed by glutamyl-tRNA synthetase: CPI19_00715, CPI19_06985.
* L-Serine => L-Seryl-tRNA(Sec). ATP + L-Serine + tRNA(Sec) <=> AMP + Diphosphate + L-Seryl-tRNA(Sec) (R08218, EC 6.1.1.11). Catalysed by seryl-tRNA synthetase: serS.

[Other genes on the map]
* CPI19_00065: tRNA-Ala [K14218]
* CPI19_00080: tRNA-Ala [K14218]
* CPI19_03015: tRNA-Ala [K14218]
* CPI19_00625: tRNA-Arg [K14219]
* CPI19_00660: tRNA-Arg [K14219]
* CPI19_03315: tRNA-Arg [K14219]
* CPI19_07365: tRNA-Arg [K14219]
* CPI19_08360: tRNA-Arg [K14219]
* CPI19_03930: tRNA-Asn [K14220]
* CPI19_08605: tRNA-Asp [K14221]
* CPI19_08615: tRNA-Asp [K14221]
* CPI19_05500: tRNA-Cys [K14222]
* CPI19_06975: tRNA-Gln [K14223]
* CPI19_06960: tRNA-Glu [K14224]
* CPI19_06970: tRNA-Glu [K14224]
* CPI19_08620: tRNA-Glu [K14224]
* CPI19_03450: tRNA-Gly [K14225]
* CPI19_05490: tRNA-Gly [K14225]
* CPI19_05505: tRNA-Gly [K14225]
* CPI19_09780: tRNA-Gly [K14225]
* CPI19_03290: tRNA-His [K14226]
* CPI19_00060: tRNA-Ile [K14227]
* CPI19_00200: tRNA-Leu [K14228]
* CPI19_03195: tRNA-Leu [K14228]
* CPI19_06165: tRNA-Leu [K14228]
* CPI19_06845: tRNA-Leu [K14228]
* CPI19_07915: tRNA-Leu [K14228]
* CPI19_03275: tRNA-Lys [K14229]
* CPI19_08625: tRNA-Lys [K14229]
* CPI19_01570: tRNA-Met [K14230]
* CPI19_02780: tRNA-Met [K14230]
* CPI19_03935: tRNA-Ile [K14230]
* CPI19_08600: tRNA-Phe [K14231]
* CPI19_01020: tRNA-Pro [K14232]
* CPI19_03455: tRNA-Pro [K14232]
* CPI19_06510: tRNA-Pro [K14232]
* CPI19_00610: tRNA-Ser [K14233]
* CPI19_00620: tRNA-Ser [K14233]
* CPI19_00700: tRNA-Ser [K14233]
* CPI19_00740: tRNA-Ser [K14233]
* CPI19_01180: tRNA-Thr [K14234]
* CPI19_01565: tRNA-Thr [K14234]
* CPI19_08870: tRNA-Thr [K14234]
* CPI19_01575: tRNA-Trp [K14235]
* CPI19_01560: tRNA-Tyr [K14236]
* CPI19_03980: tRNA-Val [K14237]
* CPI19_05495: tRNA-Val [K14237]
* CPI19_05510: tRNA-Val [K14237]

This pathway is Aminoacyl-tRNA biosynthesis - Corynebacterium pseudotuberculosis I19.
KEGG pathway cpx00970
Class: Genetic Information Processing > Translation
